# Phosphotransferase system (PTS) - Lactococcus lactis subsp. lactis KF147
KEGG pathway llk02060
Organism: Lactococcus lactis subsp. lactis KF147 (Prokaryotes > Bacteria > Bacilli > Lactococcus)
The steps and any description are KEGG's general ones. This genome's genes are matched to them by orthology.
Class: Environmental Information Processing > Membrane transport

The phosphoenolpyruvate (PEP)-dependent phosphotransferase system (PTS) is a major mechanism used by bacteria for uptake of carbohydrates, particularly hexoses, hexitols, and disaccharides, where the source of energy is from PEP. The PTS consists of two general components, enzyme I (EI) and histidine phosphocarrier protein (HPr), and of membrane-bound sugar specific permeases (enzymes II). Each enzyme II (EII) complex consists of one or two hydrophobic integral membrane domains (domains C and D) and two hydrophilic domains (domains A and B). EII complexes may exist as distinct proteins or as a single multidomain protein. The PTS catalyzes the uptake of carbohydrates and their conversion into their respective phosphoesters during transport. There are four successive phosphoryl transfers in the PTS. Initial autophosphorylation of EI, using PEP as a substrate, is followed by transfer of the phosphoryl group from EI to HPr. EIIA catalyzes the self-phosphoryl transfer from HPr after which the phosphoryl group is transferred to histidine or cysteine residues of EIIB. The sugar is transported through the membrane-bound EIIC and is phosphorylated by the appropriate sugar-specific EIIB.

## Interactions and regulation (reference wiring, genes placed by orthology)
- Key: -> activation, -| inhibition, => induced expression, =| repressed expression, --- binding, -+- dissociation, ..> indirect effect, -/- lost interaction, ... state change.
- ptsI -> ptsH (phosphorylation)
- ptsH -> yedE; yleDE/scrA; ptbA/yedF/bglP; the complex of ptcC/celB/yidB + ptcB + ptcA; mtlF/mtlA; the complex of ptnD + ptnC + ptnAB; the complex of LLKF_1780 [ulaA] + LLKF_1781 [ulaB] (phosphorylation)
- yedE is linked to D-Glucose 6-phosphate (relation type not given)
- The complex of ptnD + ptnC + ptnAB is linked to D-Mannose 6-phosphate (relation type not given)
- yedE is linked to Maltose 6'-phosphate/D-Glucose 6-phosphate (relation type not given)
- ptbA/yedF/bglP is linked to Arbutin 6-phosphate/Salicin 6-phosphate (relation type not given)
- yleDE/scrA is linked to Sucrose 6-phosphate (relation type not given)
- yedE is linked to Arbutin 6-phosphate/Salicin 6-phosphate/6-Phospho-beta-D-glucosyl-(1,4)-D-glucose (relation type not given)
- yedE is linked to N-Acetylmuramic acid 6-phosphate (relation type not given)
- yedE is linked to alpha,alpha'-Trehalose 6-phosphate (relation type not given)
- mtlF/mtlA is linked to D-Mannitol 1-phosphate (relation type not given)
- The complex of LLKF_1780 [ulaA] + LLKF_1781 [ulaB] is linked to L-Ascorbate 6-phosphate (relation type not given)
- The complex of ptcC/celB/yidB + ptcB + ptcA is linked to N,N'-Diacetylchitobiose 6'-phosphate/6-Phospho-beta-D-glucosyl-(1,4)-D-glucose (relation type not given)
- ptsH -> fptC group (fptC, fruA, fptB, fptA) (phosphorylation)
- D-Glucose is linked to yedE (relation type not given)
- D-Mannose is linked to the complex of ptnD + ptnC + ptnAB (relation type not given)
- fruB is linked to beta-D-Fructose 1,6-bisphosphate (relation type not given)
- Maltose/D-Glucose is linked to yedE (relation type not given)
- Sucrose is linked to yleDE/scrA (relation type not given)
- Arbutin/Salicin is linked to ptbA/yedF/bglP (relation type not given)
- Arbutin/Salicin/Cellobiose is linked to yedE (relation type not given)
- alpha,alpha-Trehalose is linked to yedE (relation type not given)
- N-Acetylmuramate is linked to yedE (relation type not given)
- Mannitol is linked to mtlF/mtlA (relation type not given)
- Ascorbate is linked to the complex of LLKF_1780 [ulaA] + LLKF_1781 [ulaB] (relation type not given)
- Cellobiose/Chitobiose is linked to the complex of ptcC/celB/yidB + ptcB + ptcA (relation type not given)

## Genes
- ptsI (LLKF_0085): Phosphoenolpyruvate-protein phosphotransferase (Phosphotransferase system, enzyme I) [K08483; EC 2.7.3.9]
- ptsH (LLKF_0084): Phosphocarrier protein HPr [K02784]
- yedE (LLKF_0479): PTS system, beta-glucoside-specific IIA component [K02777; EC 2.7.1.-]
- yleDE (LLKF_1157): PTS system, sucrose-specific IIABC component [K02810; EC 2.7.1.211]
- scrA (LLKF_0663): PTS system, sucrose-specific IIABC component [K02810; EC 2.7.1.211]
- ptbA (LLKF_1564): PTS system, beta-glucoside-specific IIABC component [K02757; EC 2.7.1.-]
- yedF (LLKF_0480): PTS system, beta-glucoside-specific IIBC component [K02757; EC 2.7.1.-]
- bglP (LLKF_0675): PTS system, beta-glucoside-specific IIABC component [K02757; EC 2.7.1.-]
- bglP (LLKF_0672): PTS system, beta-glucoside-specific IIABC component [K02757; EC 2.7.1.-]
- mtlF (LLKF_0025): PTS system, mannitol-specific IIA component [K02798; EC 2.7.1.197]
- mtlA (LLKF_0023): PTS system, mannitol-specific IIBC component [K02800; EC 2.7.1.197]
- ptcA (LLKF_0466): PTS system, cellobiose-specific IIA component [K02759; EC 2.7.1.196, 2.7.1.205]
- ptcB (LLKF_0465): PTS system, cellobiose-specific IIB component [K02760; EC 2.7.1.196, 2.7.1.205]
- ptcC (LLKF_0468): PTS system, cellobiose-specific IIC component [K02761]
- celB (LLKF_0167): PTS system, cellobiose-specific IIC component [K02761]
- yidB (LLKF_0836): PTS system, cellobiose-specific IIC component [K02761]
- ptnAB (LLKF_1868): Mannose-specificPTS system, IIAB component [K02794; EC 2.7.1.191]
- ptnC (LLKF_1869): Mannose-specific PTS system, IIC component [K02795]
- ptnD (LLKF_1870): Mannose-specific PTS system, IID component [K02796]
- LLKF_1781: PTS system, enzyme IIB [K02822; EC 2.7.1.194]
- LLKF_1780: PTS system, enzyme IIC [K03475]
- fptC (LLKF_1703): Mannitol/fructose-specific PTS system, component IIC [K02770; EC 2.7.1.202]
- fruA (LLKF_0988): PTS system, fructose-specific IIABC component [K02770; EC 2.7.1.202]
- fptB (LLKF_1702): Mannitol/fructose-specific PTS system, component IIB [K02769; EC 2.7.1.202]
- fptA (LLKF_1701): Fructose-specific PTS system, component IIA [K02768; EC 2.7.1.202]
- fruB (LLKF_0987): 1-phosphofructokinase [K00882; EC 2.7.1.56]
